Chloroalkane and chloroalkene degradation in [Clostridium] sp. CAG:217 / Clostridiales bacterium CIM:MAG 317 1 (metagenomic species pangenome msp_0285)
Subsystem of Gut microbiome atlas model msp_0285, a genome-scale metabolic model of [Clostridium] sp. CAG:217 / Clostridiales bacterium CIM:MAG 317 1 (metagenomic species pangenome msp_0285). It holds 5 reactions.
The model file names no subsystems; reactions are grouped by the subsystem or pathway that their identifiers have in BiGG, VMH, KEGG or MetaCyc, so a group may be only a fragment of its pathway.

reaction | equation | compartment | EC | gene rule | PMID
rxn03598: Chloroacetaldehyde:NAD+ oxidoreductase | H2O + NAD + 2-Chloroethanal => NADH + 2 H+ + Chloroacetic acid | cytosol | 1.2.1.3 | - | -
rxn14054: trans-3-Chloro-2-propene-1-ol:NAD+ oxidoreductase | NAD + trans-3-Chloro-2-propene-1-ol <=> NADH + H+ + 3-Chloroallyl aldehyde | cytosol | 1.1.1.1 | - | -
rxn03552 | H2O + 3-Chloroallyl aldehyde => 3 H+ + trans-3-Chloroacrylic acid | cytosol | 1.2.1.3 | - | -
rxn14089: cis-3-Chloro-2-propene-1-ol:NAD+ oxidoreductase | NAD + cis-3-Chloro-2-propene-1-ol <=> NADH + H+ + cis-3-Chloroallyl aldehyde | cytosol | 1.1.1.1 | - | -
rxn06890 | H2O + cis-3-Chloroallyl aldehyde => 3 H+ + cis-3-Chloroacrylic acid | cytosol | 1.2.1.3 | - | -